A KEGG organism pathway
Organism: Sphingobium sp. TA15 (Prokaryotes > Bacteria > Alphaproteobacteria > Sphingobium)
Projected from a reference pathway through KEGG orthologs, so not all of it need apply to this organism.
Only part of this genome's gene assignments is listed here.

[Genes]
- ppk (Sj15T_21620): polyphosphate kinase [K00937; EC 2.7.4.1]
- pnp (Sj15T_07730): polyribonucleotide nucleotidyltransferase [K00962; EC 2.7.7.8]
- papS (Sj15T_06320): poly(A) polymerase [K00970; EC 2.7.7.19]
- eno (Sj15T_06010): enolase 1/2/3 [K01689; EC 4.2.1.11]
- rho (Sj15T_27800): transcription termination factor Rho [K03628]
- recQ (Sj15T_29030): ATP-dependent DNA helicase RecQ [K03654; EC 5.6.2.4]
- dnaK (Sj15T_01430): molecular chaperone DnaK [K04043]
- groL2 (Sj15T_14140): chaperonin GroEL [K04077; EC 5.6.1.7]
- ialA (Sj15T_09040): putative (di)nucleoside polyphosphate hydrolase [K08311; EC 3.6.1.-]
- rnr (Sj15T_15750): ribonuclease R [K12573; EC 3.1.13.1]

Name of this pathway: RNA degradation - Sphingobium sp. TA15
KEGG pathway spta03018
Class: Genetic Information Processing > Folding, sorting and degradation

The correct processing, quality control and turnover of cellular RNA molecules are critical to many aspects in the expression of genetic information. In eukaryotes, two major pathways of mRNA decay exist and both pathways are initiated by poly(A) shortening of the mRNA. In the 5' to 3' pathway, this is followed by decapping which then permits the 5' to 3' exonucleolytic degradation of transcripts. In the 3' to 5' pathway, the exosome, a large multisubunit complex, plays a key role. The exosome exists in archaeal cells, too. In bacteria, endoribonuclease E, a key enzyme involved in RNA decay and processing, organizes a protein complex called degradosome. RNase E or R interacts with the phosphate-dependent exoribonuclease polynucleotide phosphorylase, DEAD-box helicases, and additional factors in the RNA-degrading complex.
